Cardiolipin Biosynthesis CL(12:0/i-18:0/23:0/a-25:0) (SMP0194618)

Organism: Homo sapiens
Category: Metabolite Pathway / Metabolic

Reactions among these elements
1. Dihydroxyacetone phosphate + NADH => Glycerol 3-phosphate + NAD; catalysed by Glycerol-3-phosphate dehydrogenase [NAD(+)], cytoplasmic (GPD1)
2. Lauroyl-CoA + Glycerol 3-phosphate => Coenzyme A + LysoPA(12:0/0:0); catalysed by Glycerol-3-phosphate acyltransferase (GPAM), glycerol-3-phosphate acyltransferase

Proteins
Glycerol-3-phosphate dehydrogenase [NAD(+)], cytoplasmic (GPD1, P21695); 1-Acyl-sn-glycerol-3-phosphate acyltransferase epsilon (AGPAT5, Q9NUQ2); Phosphatidate cytidylyltransferase 2 (CDS2, O95674); CDP-diacylglycerol--glycerol-3-phosphate 3-phosphatidyltransferase, mitochondrial (PGS1, Q32NB8); Phosphatidylglycerophosphatase and protein-tyrosine phosphatase 1 (PTPMT1, Q8WUK0); Glycerol-3-phosphate acyltransferase

Genes in the diagram
GPAM

Metabolites
Coenzyme A; Cytidine monophosphate; Cytidine triphosphate; Dihydroxyacetone phosphate; Glycerol 3-phosphate; Hydrogen Ion; Isooctadecanoyl-CoA; Lauroyl-CoA; LysoPA(12:0/0:0); NAD; NADH; PG(16:0/16:0); Phosphate; Pyrophosphate; Water

Summary
Cardiolipin (CL) is an important component of the inner mitochondrial membrane where it constitutes about 20% of the total lipid composition. It is essential for the optimal function of numerous enzymes that are involved in mitochondrial energy metabolism (Wikipedia). Cardiolipin biosynthesis occurs mainly in the mitochondria, but there also exists an alternative synthesis route for CDP-diacylglycerol that takes place in the endoplasmic reticulum. This second route may supplement this pathway. All membrane-localized enzymes are coloured dark green in the image. First, dihydroxyacetone phosphate (or glycerone phosphate) from glycolysis is used by the cytosolic enzyme glycerol-3-phosphate dehydrogenase [NAD(+)] to synthesize sn-glycerol 3-phosphate. Second, the mitochondrial outer membrane enzyme glycerol-3-phosphate acyltransferase esterifies an acyl-group to the sn-1 position of sn-glycerol 3-phosphate to form 1-acyl-sn-glycerol 3-phosphate (lysophosphatidic acid or LPA). Third, the enzyme 1-acyl-sn-glycerol-3-phosphate acyltransferase converts LPA into phosphatidic acid (PA or 1,2-diacyl-sn-glycerol 3-phosphate) by esterifying an acyl-group to the sn-2 position of the glycerol backbone. PA is then transferred to the inner mitochondrial membrane to continue cardiolipin synthesis. Fourth, magnesium-dependent phosphatidate cytidylyltransferase catalyzes the conversion of PA into CDP-diacylglycerol. Fifth, CDP-diacylglycerol--glycerol-3-phosphate 3-phosphatidyltransferase synthesizes phosphatidylglycerophosphate (PGP). Sixth, phosphatidylglycerophosphatase and protein-tyrosine phosphatase dephosphorylates PGP to form phosphatidylglycerol (PG). Last, cardiolipin synthase catalyzes the synthesis of cardiolipin by transferring a phosphatidyl group from a second CDP-diacylglycerol to PG. It requires a divalent metal cation cofactor.

References
PMID 16678169, PMID 21173190, PMID 22409430, PMID 16460752, PMID 24549054, PMID 7772607, PMID 14702039, PMID 17974005